A KEGG organism pathway
Organism: Pantoea vagans FDAARGOS_160 (Prokaryotes > Bacteria > Enterobacteria > Pantoea)
Derived from the reference map by orthology, which does not show that the pathway is active here.

Reaction sequence 1 (genes listed for only part of it)
(1) Tetrahydrofolate <=> 5,10-Methylenetetrahydrofolate. 5,10-Methylenetetrahydrofolate + Glycine + H2O <=> Tetrahydrofolate + L-Serine (R00945, EC 2.1.2.1). Catalysed by glycine hydroxymethyltransferase: AL522_18530.
(2) 5,10-Methylenetetrahydrofolate <=> 5,10-Methenyltetrahydrofolate. 5,10-Methylenetetrahydrofolate + NADP+ <=> 5,10-Methenyltetrahydrofolate + NADPH (R01220, EC 1.5.1.5). Catalysed by methylenetetrahydrofolate dehydrogenase (NADP+) / methenyltetrahydrofolate cyclohydrolase: AL522_09535.
(3) 5,10-Methenyltetrahydrofolate <=> 10-Formyltetrahydrofolate. 5,10-Methenyltetrahydrofolate + H2O <=> 10-Formyltetrahydrofolate + H+ (R01655, EC 3.5.4.9). Catalysed by methylenetetrahydrofolate dehydrogenase (NADP+) / methenyltetrahydrofolate cyclohydrolase: AL522_09535.
(4) 10-Formyltetrahydrofolate <=> Tetrahydrofolate. Reaction R00943. No gene is listed for this step.

Further reactions
  5-Methyltetrahydrofolate <=> Tetrahydrofolate. 5-Methyltetrahydrofolate + L-Homocysteine <=> Tetrahydrofolate + L-Methionine (R00946, EC 2.1.1.13). Catalysed by 5-methyltetrahydrofolate--homocysteine methyltransferase: AL522_05585.
  Tetrahydrofolate <=> 5,10-Methylenetetrahydrofolate. [Protein]-S8-aminomethyldihydrolipoyllysine + Tetrahydrofolate <=> Dihydrolipoylprotein + 5,10-Methylenetetrahydrofolate + Ammonia (R04125, EC 2.1.2.10). Catalysed by glycine cleavage system T protein (aminomethyltransferase): gcvT (AL522_19805).
  5,10-Methylenetetrahydrofolate <=> Dihydrofolate. dUMP + 5,10-Methylenetetrahydrofolate <=> Dihydrofolate + dTMP (R02101, EC 2.1.1.45). Catalysed by thymidylate synthase: AL522_19660.
  Dihydrofolate <=> Tetrahydrofolate. Tetrahydrofolate + NAD+ <=> Dihydrofolate + NADH + H+ (R00936, EC 1.5.1.3). Catalysed by dihydrofolate reductase: AL522_07405.
  Dihydrofolate <=> Tetrahydrofolate. Tetrahydrofolate + NADP+ <=> Dihydrofolate + NADPH + H+ (R00939, EC 1.5.1.3). Catalysed by dihydrofolate reductase: AL522_07405.
  5,10-Methylenetetrahydrofolate <=> Tetrahydrofolate. 5,10-Methylenetetrahydrofolate + dUMP + NADPH + H+ <=> Tetrahydrofolate + dTMP + NADP+ (R06613, EC 2.1.1.148). Catalysed by thymidylate synthase (FAD): thyX (AL522_18775).
  5,10-Methylenetetrahydrofolate => 5-Methyltetrahydrofolate. 5-Methyltetrahydrofolate + NAD+ <=> 5,10-Methylenetetrahydrofolate + NADH + H+ (R07168, EC 1.5.1.54). Catalysed by methylenetetrahydrofolate reductase (NADH): metF (AL522_03835).
  5,10-Methenyltetrahydrofolate => Folinic acid. Folinic acid <=> 5,10-Methenyltetrahydrofolate + H2O (R02300, EC 2.1.2.10). Catalysed by glycine cleavage system T protein (aminomethyltransferase): gcvT.
  Folinic acid => 5,10-Methenyltetrahydrofolate. ATP + Folinic acid + H+ <=> ADP + Orthophosphate + 5,10-Methenyltetrahydrofolate (R02301, EC 6.3.3.2). Catalysed by 5-formyltetrahydrofolate cyclo-ligase: AL522_19840.
  5,10-Methenyltetrahydrofolate => Tetrahydrofolate. 5'-Phosphoribosylglycinamide + 5,10-Methenyltetrahydrofolate + H2O <=> 5'-Phosphoribosyl-N-formylglycinamide + Tetrahydrofolate (R04326, EC 2.1.2.2). Catalysed by phosphoribosylglycinamide formyltransferase 1: AL522_18315.
  10-Formyltetrahydrofolate => Tetrahydrofolate. 10-Formyltetrahydrofolate + H2O <=> Formate + Tetrahydrofolate (R00944, EC 3.5.1.10). Catalysed by formyltetrahydrofolate deformylase: purU (AL522_14920).
  10-Formyltetrahydrofolate => Tetrahydrofolate. L-Methionyl-tRNA + 10-Formyltetrahydrofolate <=> Tetrahydrofolate + N-Formylmethionyl-tRNA (R03940, EC 2.1.2.9). Catalysed by methionyl-tRNA formyltransferase: AL522_21440.
  10-Formyltetrahydrofolate <=> Tetrahydrofolate. 10-Formyltetrahydrofolate + 5'-Phosphoribosylglycinamide <=> Tetrahydrofolate + 5'-Phosphoribosyl-N-formylglycinamide (R04325, EC 2.1.2.2). Catalysed by phosphoribosylglycinamide formyltransferase 1: AL522_18315.
  10-Formyltetrahydrofolate <=> Tetrahydrofolate. 10-Formyltetrahydrofolate + 1-(5'-Phosphoribosyl)-5-amino-4-imidazolecarboxamide <=> Tetrahydrofolate + 1-(5'-Phosphoribosyl)-5-formamido-4-imidazolecarboxamide (R04560, EC 2.1.2.3). Catalysed by phosphoribosylaminoimidazolecarboxamide formyltransferase / IMP cyclohydrolase: purH (AL522_05530).
  Folate => Tetrahydrofolate. Tetrahydrofolate + 2 NAD+ <=> Folate + 2 NADH + 2 H+ (R00937, EC 1.5.1.3). Catalysed by dihydrofolate reductase: AL522_07405.
  Folate => Tetrahydrofolate. Tetrahydrofolate + 2 NADP+ <=> Folate + 2 NADPH + 2 H+ (R00940, EC 1.5.1.3). Catalysed by dihydrofolate reductase: AL522_07405.
  Folate <=> Dihydrofolate. Dihydrofolate + NAD+ <=> Folate + NADH + H+ (R02235, EC 1.5.1.3). Catalysed by dihydrofolate reductase: AL522_07405.
  Folate <=> Dihydrofolate. Dihydrofolate + NADP+ <=> Folate + NADPH + H+ (R02236, EC 1.5.1.3). Catalysed by dihydrofolate reductase: AL522_07405.

The pathway described above: One carbon pool by folate - Pantoea vagans FDAARGOS_160
KEGG pathway pagg00670
Class: Metabolism > Metabolism of cofactors and vitamins

Modules complete in this genome
  Tetrahydrofolate biosynthesis, GTP => THF (M00126)
  Betaine biosynthesis, choline => betaine (M00555)
  Glycine cleavage system (M00621)
